Arachidonic acid metabolism in Homo sapiens
Subsystem of blankName (saracardoso/Metabolic_Models), a genome-scale metabolic model of Homo sapiens. It holds 118 reactions and 107 genes.

1. MAR00931, EC 1.14.14.1
   arachidonate + H+ + NADPH + O2 -> 7-HETE + H2O + NADP+  (cytosol)
   Genes: CYP3A43 or CYP2D6 or CYP3A5 or CYP2C18 or CYP2E1 or CYP2J2 or CYP19A1 or CYP1B1 or CYP2C9 or CYP2C8 or CYP1A1 or CYP1A2 or CYP4B1 or CYP2U1 or CYP3A4 or CYP3A7 or CYP2C19 or CYP2S1 or CYP4F11 or CYP4Z1 or CYP4F12 or CYP4X1 or CYP4F8 or CYP2B6 or CYP2F1 or CYP2A13 or CYP2A7 or CYP2A6 or CYP3A7-CYP3A51P

2. MAR00932, EC 1.14.14.1
   arachidonate + H+ + NADPH + O2 -> 8-HETE + H2O + NADP+  (cytosol)
   Genes: CYP3A43 or CYP2D6 or CYP3A5 or CYP2C18 or CYP2E1 or CYP2J2 or CYP19A1 or CYP1B1 or CYP2C9 or CYP2C8 or CYP1A1 or CYP1A2 or CYP4B1 or CYP2U1 or CYP3A4 or CYP3A7 or CYP2C19 or CYP2S1 or CYP4F11 or CYP4Z1 or CYP4F12 or CYP4X1 or CYP4F8 or CYP2B6 or CYP2F1 or CYP2A13 or CYP2A7 or CYP2A6 or CYP3A7-CYP3A51P

3. MAR00933, EC 1.14.14.1
   arachidonate + H+ + NADPH + O2 -> 9-HETE + H2O + NADP+  (cytosol)
   Genes: CYP3A43 or CYP2D6 or CYP3A5 or CYP2C18 or CYP2E1 or CYP2J2 or CYP19A1 or CYP1B1 or CYP2C9 or CYP2C8 or CYP1A1 or CYP1A2 or CYP4B1 or CYP2U1 or CYP3A4 or CYP3A7 or CYP2C19 or CYP2S1 or CYP4F11 or CYP4Z1 or CYP4F12 or CYP4X1 or CYP4F8 or CYP2B6 or CYP2F1 or CYP2A13 or CYP2A7 or CYP2A6 or CYP3A7-CYP3A51P

4. MAR00934, EC 1.14.14.1
   arachidonate + H+ + NADPH + O2 -> 10-HETE + H2O + NADP+  (cytosol)
   Genes: CYP3A43 or CYP2D6 or CYP3A5 or CYP2C18 or CYP2E1 or CYP2J2 or CYP19A1 or CYP1B1 or CYP2C9 or CYP2C8 or CYP1A1 or CYP1A2 or CYP4B1 or CYP2U1 or CYP3A4 or CYP3A7 or CYP2C19 or CYP2S1 or CYP4F11 or CYP4Z1 or CYP4F12 or CYP4X1 or CYP4F8 or CYP2B6 or CYP2F1 or CYP2A13 or CYP2A7 or CYP2A6 or CYP3A7-CYP3A51P

5. MAR00935, EC 1.14.14.1
   arachidonate + H+ + NADPH + O2 -> 11-HETE + H2O + NADP+  (cytosol)
   Genes: CYP3A43 or CYP2D6 or CYP3A5 or CYP2C18 or CYP2E1 or CYP2J2 or CYP19A1 or CYP1B1 or CYP2C9 or CYP2C8 or CYP1A1 or CYP1A2 or CYP4B1 or CYP2U1 or CYP3A4 or CYP3A7 or CYP2C19 or CYP2S1 or CYP4F11 or CYP4Z1 or CYP4F12 or CYP4X1 or CYP4F8 or CYP2B6 or CYP2F1 or CYP2A13 or CYP2A7 or CYP2A6 or CYP3A7-CYP3A51P

6. MAR00936, EC 1.14.14.1
   arachidonate + H+ + NADPH + O2 -> 13-HETE + H2O + NADP+  (cytosol)
   Genes: CYP3A43 or CYP2D6 or CYP3A5 or CYP2C18 or CYP2E1 or CYP2J2 or CYP19A1 or CYP1B1 or CYP2C9 or CYP2C8 or CYP1A1 or CYP1A2 or CYP4B1 or CYP2U1 or CYP3A4 or CYP3A7 or CYP2C19 or CYP2S1 or CYP4F11 or CYP4Z1 or CYP4F12 or CYP4X1 or CYP4F8 or CYP2B6 or CYP2F1 or CYP2A13 or CYP2A7 or CYP2A6 or CYP3A7-CYP3A51P

7. MAR00937, EC 1.14.14.1
   arachidonate + H+ + NADPH + O2 -> 16(R)-HETE + H2O + NADP+  (cytosol)
   Genes: CYP3A43 or CYP2D6 or CYP3A5 or CYP2C18 or CYP2E1 or CYP2J2 or CYP19A1 or CYP1B1 or CYP2C9 or CYP2C8 or CYP1A1 or CYP1A2 or CYP4B1 or CYP2U1 or CYP3A4 or CYP3A7 or CYP2C19 or CYP2S1 or CYP4F11 or CYP4Z1 or CYP4F12 or CYP4X1 or CYP4F8 or CYP2B6 or CYP2F1 or CYP2A13 or CYP2A7 or CYP2A6

8. MAR00938, EC 1.14.14.1
   arachidonate + H+ + NADPH + O2 -> 17-HETE + H2O + NADP+  (cytosol)
   Genes: CYP3A43 or CYP2D6 or CYP3A5 or CYP2C18 or CYP2E1 or CYP2J2 or CYP19A1 or CYP1B1 or CYP2C9 or CYP2C8 or CYP1A1 or CYP1A2 or CYP4B1 or CYP2U1 or CYP3A4 or CYP3A7 or CYP2C19 or CYP2S1 or CYP4F11 or CYP4Z1 or CYP4F12 or CYP4X1 or CYP4F8 or CYP2B6 or CYP2F1 or CYP2A13 or CYP2A7 or CYP2A6 or CYP3A7-CYP3A51P

9. MAR00939, EC 1.14.14.1
   arachidonate + H+ + NADPH + O2 -> 18-HETE + H2O + NADP+  (cytosol)
   Genes: CYP3A43 or CYP2D6 or CYP3A5 or CYP2C18 or CYP2E1 or CYP2J2 or CYP19A1 or CYP1B1 or CYP2C9 or CYP2C8 or CYP1A1 or CYP1A2 or CYP4B1 or CYP2U1 or CYP3A4 or CYP3A7 or CYP2C19 or CYP2S1 or CYP4F11 or CYP4Z1 or CYP4F12 or CYP4X1 or CYP4F8 or CYP2B6 or CYP2F1 or CYP2A13 or CYP2A7 or CYP2A6 or CYP3A7-CYP3A51P

10. MAR00940, EC 1.14.14.1
   arachidonate + H+ + NADPH + O2 -> 19(S)-HETE + H2O + NADP+  (cytosol)
   Genes: CYP3A43 or CYP2D6 or CYP3A5 or CYP2C18 or CYP2E1 or CYP2J2 or CYP19A1 or CYP1B1 or CYP2C9 or CYP2C8 or CYP1A1 or CYP1A2 or CYP4B1 or CYP2U1 or CYP3A4 or CYP3A7 or CYP2C19 or CYP2S1 or CYP4F11 or CYP4Z1 or CYP4F12 or CYP4X1 or CYP4F8 or CYP2B6 or CYP2F1 or CYP2A13 or CYP2A7 or CYP2A6

11. MAR00941, EC 1.14.15.3
   arachidonate + H+ + NADPH + O2 -> 20-hydroxy-arachidonate + H2O + NADP+  (cytosol)
   Genes: CYP4A22 or CYP4A11 Closed in the default model.

12. MAR00942, EC 1.14.14.1
   arachidonate + H+ + NADPH + O2 -> 5,6-EET + H2O + NADP+  (cytosol)
   Genes: CYP3A43 or CYP2D6 or CYP3A5 or CYP2C18 or CYP2E1 or CYP2J2 or CYP19A1 or CYP1B1 or CYP2C9 or CYP2C8 or CYP1A1 or CYP1A2 or CYP4B1 or CYP2U1 or CYP3A4 or CYP3A7 or CYP2C19 or CYP2S1 or CYP4F11 or CYP4Z1 or CYP4F12 or CYP4X1 or CYP4F8 or CYP2B6 or CYP2F1 or CYP2A13 or CYP2A7 or CYP2A6 Closed in the default model.

13. MAR00945, EC 3.3.2.9, 3.3.2.10
   5,6-EET + H2O -> 5,6-DHET  (cytosol)
   Genes: EPHX2 or EPHX1

14. MAR00943, EC 1.14.14.1
   arachidonate + FADH2 + O2 -> 5,6-EET + FAD + H2O  (cytosol)
   Genes: CYP3A43 or CYP2D6 or CYP3A5 or CYP2C18 or CYP2E1 or CYP2J2 or CYP19A1 or CYP1B1 or CYP2C9 or CYP2C8 or CYP1A1 or CYP1A2 or CYP4B1 or CYP2U1 or CYP3A4 or CYP3A7 or CYP2C19 or CYP2S1 or CYP4F11 or CYP4Z1 or CYP4F12 or CYP4X1 or CYP4F8 or CYP2B6 or CYP2F1 or CYP2A13 or CYP2A7 or CYP2A6 or CYP3A7-CYP3A51P
   Evidence: PMID 8651708 Closed in the default model.

15. MAR00944, EC 1.14.14.1
   arachidonate + FADH2 + O2 -> 5,6-EET + FAD + H2O  (endoplasmic reticulum)
   Genes: CYP3A43 or CYP2D6 or CYP3A5 or CYP2C18 or CYP2E1 or CYP2J2 or CYP19A1 or CYP1B1 or CYP2C9 or CYP2C8 or CYP1A1 or CYP1A2 or CYP4B1 or CYP2U1 or CYP3A4 or CYP3A7 or CYP2C19 or CYP2S1 or CYP4F11 or CYP4Z1 or CYP4F12 or CYP4X1 or CYP4F8 or CYP2B6 or CYP2F1 or CYP2A13 or CYP2A7 or CYP2A6 or CYP3A7-CYP3A51P
   Evidence: PMID 8651708

16. MAR00946, EC 1.14.14.1
   arachidonate + H+ + NADPH + O2 -> 8,9-EET + H2O + NADP+  (cytosol)
   Genes: CYP3A43 or CYP2D6 or CYP3A5 or CYP2C18 or CYP2E1 or CYP2J2 or CYP19A1 or CYP1B1 or CYP2C9 or CYP2C8 or CYP1A1 or CYP1A2 or CYP4B1 or CYP2U1 or CYP3A4 or CYP3A7 or CYP2C19 or CYP2S1 or CYP4F11 or CYP4Z1 or CYP4F12 or CYP4X1 or CYP4F8 or CYP2B6 or CYP2F1 or CYP2A13 or CYP2A7 or CYP2A6 Closed in the default model.

17. MAR00949, EC 3.3.2.9, 3.3.2.10
   8,9-EET + H2O -> 8,9-DHET  (cytosol)
   Genes: EPHX2 or EPHX1

18. MAR00947, EC 1.14.14.1
   arachidonate + FADH2 + O2 -> 8,9-EET + FAD + H2O  (cytosol)
   Genes: CYP3A43 or CYP2D6 or CYP3A5 or CYP2C18 or CYP2E1 or CYP2J2 or CYP19A1 or CYP1B1 or CYP2C9 or CYP2C8 or CYP1A1 or CYP1A2 or CYP4B1 or CYP2U1 or CYP3A4 or CYP3A7 or CYP2C19 or CYP2S1 or CYP4F11 or CYP4Z1 or CYP4F12 or CYP4X1 or CYP4F8 or CYP2B6 or CYP2F1 or CYP2A13 or CYP2A7 or CYP2A6 or CYP3A7-CYP3A51P
   Evidence: PMID 8651708 Closed in the default model.

19. MAR00948, EC 1.14.14.1
   arachidonate + FADH2 + O2 -> 8,9-EET + FAD + H2O  (endoplasmic reticulum)
   Genes: CYP3A43 or CYP2D6 or CYP3A5 or CYP2C18 or CYP2E1 or CYP2J2 or CYP19A1 or CYP1B1 or CYP2C9 or CYP2C8 or CYP1A1 or CYP1A2 or CYP4B1 or CYP2U1 or CYP3A4 or CYP3A7 or CYP2C19 or CYP2S1 or CYP4F11 or CYP4Z1 or CYP4F12 or CYP4X1 or CYP4F8 or CYP2B6 or CYP2F1 or CYP2A13 or CYP2A7 or CYP2A6 or CYP3A7-CYP3A51P
   Evidence: PMID 8651708

20. MAR00950, EC 1.14.14.1
   arachidonate + H+ + NADPH + O2 -> 11,12-EET + H2O + NADP+  (cytosol)
   Genes: CYP3A43 or CYP2D6 or CYP3A5 or CYP2C18 or CYP2E1 or CYP2J2 or CYP19A1 or CYP1B1 or CYP2C9 or CYP2C8 or CYP1A1 or CYP1A2 or CYP4B1 or CYP2U1 or CYP3A4 or CYP3A7 or CYP2C19 or CYP2S1 or CYP4F11 or CYP4Z1 or CYP4F12 or CYP4X1 or CYP4F8 or CYP2B6 or CYP2F1 or CYP2A13 or CYP2A7 or CYP2A6 Closed in the default model.

21. MAR00953, EC 3.3.2.9, 3.3.2.10
   11,12-EET + H2O -> 11,12-DHET  (cytosol)
   Genes: EPHX2 or EPHX1

22. MAR01065, EC 1.1.1.35, 1.3.3.6, 2.3.1.154, 2.3.1.16, 3.1.2.2, 4.2.1.17, 5.1.99.4, 6.2.1.-
   11,12-EET + ATP + CoA + 2 H2O + NAD+ + O2 -> 9,10-epoxy-(6Z,12Z)-octadecadienoic acid + acetyl-CoA + AMP + H2O2 + NADH + PPi  (cytosol)
   Genes: ACAA1 or HSD17B10 or HADHA or ACOX3 or ACOT7 or ACOT8 or ACOT2 or ECHS1 or SLC27A1 or HSD17B4 or BAAT or HADHB or HADH or SLC27A2 or SLC27A3 or AASDH or ACOX1 or ACSF2 or SLC27A4 or ACAA2 or ACSF3 or ACOT4 or ACOT1 or AMACR

23. MAR01066, EC 1.1.1.35, 1.3.3.6, 2.3.1.154, 2.3.1.16, 3.1.2.2, 4.2.1.17, 5.1.99.4, 6.2.1.-
   9,10-epoxy-(6Z,12Z)-octadecadienoic acid + ATP + CoA + 2 H2O + NAD+ + O2 -> 7,8-epoxy-(4Z,10Z)-hexadecadienoic acid + acetyl-CoA + AMP + 2 H+ + H2O2 + NADH + PPi  (cytosol)
   Genes: ACAA1 or HSD17B10 or HADHA or ACOX3 or ACOT7 or ACOT8 or ACOT2 or ECHS1 or SLC27A1 or HSD17B4 or BAAT or HADHB or HADH or SLC27A2 or SLC27A3 or AASDH or ACOX1 or ACSF2 or SLC27A4 or ACAA2 or ACSF3 or ACOT4 or ACOT1 or AMACR

24. MAR01067, EC 1.1.1.35, 1.3.3.6, 2.3.1.154, 2.3.1.16, 3.1.2.2, 4.2.1.17, 5.1.99.4, 6.2.1.-
   7,8-epoxy-(4Z,10Z)-hexadecadienoic acid + ATP + CoA + 2 H2O + NAD+ + O2 -> 5,6-epoxy-(8Z)-tetradecenoic acid + acetyl-CoA + AMP + H2O2 + NADH + PPi  (cytosol)
   Genes: ACAA1 or HSD17B10 or HADHA or ACOX3 or ACOT7 or ACOT8 or ACOT2 or ECHS1 or SLC27A1 or HSD17B4 or BAAT or HADHB or HADH or SLC27A2 or SLC27A3 or AASDH or ACOX1 or ACSF2 or SLC27A4 or ACAA2 or ACSF3 or ACOT4 or ACOT1 or AMACR

25. MAR00951, EC 1.14.14.1
   arachidonate + FADH2 + O2 -> 11,12-EET + FAD + H2O  (cytosol)
   Genes: CYP3A43 or CYP2D6 or CYP3A5 or CYP2C18 or CYP2E1 or CYP2J2 or CYP19A1 or CYP1B1 or CYP2C9 or CYP2C8 or CYP1A1 or CYP1A2 or CYP4B1 or CYP2U1 or CYP3A4 or CYP3A7 or CYP2C19 or CYP2S1 or CYP4F11 or CYP4Z1 or CYP4F12 or CYP4X1 or CYP4F8 or CYP2B6 or CYP2F1 or CYP2A13 or CYP2A7 or CYP2A6 or CYP3A7-CYP3A51P
   Evidence: PMID 8651708 Closed in the default model.

26. MAR00954, EC 1.14.14.1
   arachidonate + H+ + NADPH + O2 -> 14,15-EET + H2O + NADP+  (cytosol)
   Genes: CYP3A43 or CYP2D6 or CYP3A5 or CYP2C18 or CYP2E1 or CYP2J2 or CYP19A1 or CYP1B1 or CYP2C9 or CYP2C8 or CYP1A1 or CYP1A2 or CYP4B1 or CYP2U1 or CYP3A4 or CYP3A7 or CYP2C19 or CYP2S1 or CYP4F11 or CYP4Z1 or CYP4F12 or CYP4X1 or CYP4F8 or CYP2B6 or CYP2F1 or CYP2A13 or CYP2A7 or CYP2A6 Closed in the default model.

27. MAR00957, EC 3.3.2.9, 3.3.2.10
   14,15-EET + H2O -> 14,15-DHET  (cytosol)
   Genes: EPHX2 or EPHX1

28. MAR01068, EC 1.1.1.35, 1.3.3.6, 2.3.1.154, 2.3.1.16, 3.1.2.2, 4.2.1.17, 5.1.99.4, 6.2.1.-
   14,15-EET + ATP + CoA + 2 H2O + NAD+ + O2 -> 12,13-epoxy-(6Z,9Z)-octadecadienoic acid + acetyl-CoA + AMP + H2O2 + NADH + PPi  (cytosol)
   Genes: ACAA1 or HSD17B10 or HADHA or ACOX3 or ACOT7 or ACOT8 or ACOT2 or ECHS1 or SLC27A1 or HSD17B4 or BAAT or HADHB or HADH or SLC27A2 or SLC27A3 or AASDH or ACOX1 or ACSF2 or SLC27A4 or ACAA2 or ACSF3 or ACOT4 or ACOT1 or AMACR

29. MAR01069, EC 1.1.1.35, 1.3.3.6, 2.3.1.154, 2.3.1.16, 3.1.2.2, 4.2.1.17, 5.1.99.4, 6.2.1.-
   12,13-epoxy-(6Z,9Z)-octadecadienoic acid + ATP + CoA + 2 H2O + NAD+ + O2 -> 10,11-epoxy-(4Z,7Z)-hexadecadienoic acid + acetyl-CoA + AMP + 2 H+ + H2O2 + NADH + PPi  (cytosol)
   Genes: ACAA1 or HSD17B10 or HADHA or ACOX3 or ACOT7 or ACOT8 or ACOT2 or ECHS1 or SLC27A1 or HSD17B4 or BAAT or HADHB or HADH or SLC27A2 or SLC27A3 or AASDH or ACOX1 or ACSF2 or SLC27A4 or ACAA2 or ACSF3 or ACOT4 or ACOT1 or AMACR

30. MAR01070, EC 1.1.1.35, 1.3.3.6, 2.3.1.154, 2.3.1.16, 3.1.2.2, 4.2.1.17, 5.1.99.4, 6.2.1.-
   10,11-epoxy-(4Z,7Z)-hexadecadienoic acid + ATP + CoA + H+ + 2 H2O + NAD+ + O2 -> 8,9-epoxy-(5Z)-tetradecenoic acid + acetyl-CoA + AMP + H2O2 + NADH + PPi  (cytosol)
   Genes: ACAA1 or HSD17B10 or HADHA or ACOX3 or ACOT7 or ACOT8 or ACOT2 or ECHS1 or SLC27A1 or HSD17B4 or BAAT or HADHB or HADH or SLC27A2 or SLC27A3 or AASDH or ACOX1 or ACSF2 or SLC27A4 or ACAA2 or ACSF3 or ACOT4 or ACOT1 or AMACR

31. MAR00955, EC 1.14.14.1
   arachidonate + FADH2 + O2 -> 14,15-EET + FAD + H2O  (cytosol)
   Genes: CYP3A43 or CYP2D6 or CYP3A5 or CYP2C18 or CYP2E1 or CYP2J2 or CYP19A1 or CYP1B1 or CYP2C9 or CYP2C8 or CYP1A1 or CYP1A2 or CYP4B1 or CYP2U1 or CYP3A4 or CYP3A7 or CYP2C19 or CYP2S1 or CYP4F11 or CYP4Z1 or CYP4F12 or CYP4X1 or CYP4F8 or CYP2B6 or CYP2F1 or CYP2A13 or CYP2A7 or CYP2A6 or CYP3A7-CYP3A51P
   Evidence: PMID 8651708 Closed in the default model.

32. MAR00956, EC 1.14.14.1
   arachidonate + FADH2 + O2 -> 14,15-EET + FAD + H2O  (endoplasmic reticulum)
   Genes: CYP3A43 or CYP2D6 or CYP3A5 or CYP2C18 or CYP2E1 or CYP2J2 or CYP19A1 or CYP1B1 or CYP2C9 or CYP2C8 or CYP1A1 or CYP1A2 or CYP4B1 or CYP2U1 or CYP3A4 or CYP3A7 or CYP2C19 or CYP2S1 or CYP4F11 or CYP4Z1 or CYP4F12 or CYP4X1 or CYP4F8 or CYP2B6 or CYP2F1 or CYP2A13 or CYP2A7 or CYP2A6 or CYP3A7-CYP3A51P
   Evidence: PMID 8651708

33. MAR00958, EC 1.13.11.34
   arachidonate + O2 -> 5(S)-HPETE  (cytosol)
   Genes: ALOX5
   Evidence: PMID 3118366, 3164719, 3006030

34. MAR00959, EC 1.13.11.34
   5(S)-HPETE -> H2O + leukotriene A4  (cytosol)
   Genes: ALOX5
   Evidence: PMID 3164719, 3118366, 3006030 Closed in the default model.

35. MAR00960, EC 1.11.1.9
   5(S)-HPETE + 2 GSH -> 5(S)-HETE + GSSG + H2O  (cytosol)
   Genes: GPX7 or PRDX6 or GPX8 or GPX4 or GPX2 or GPX6 or GPX3 or GPX5 or GPX1 Closed in the default model.

36. MAR00961, EC 1.13.11.31
   5(S)-HETE + 2 H+ + O2 -> H2O + leukotriene B4  (cytosol)
   Genes: ALOX12
   Evidence: PMID 1326548, 7929234 Closed in the default model.

37. Carbonyl Reductase (NADPH) (MAR03886), EC 1.1.1.184
   leukotriene B4 + NADP+ <-> 5-oxo-12-HETE + H+ + NADPH  (cytosol)
   Genes: CBR1 or CBR3
   Evidence: PMID 1326548, 7929234

38. MAR00979
   5-oxo-12-HETE <-> 5-oxo-6-trans-LTB4  (cytosol)
   Evidence: PMID 1326548, 7929234

39. Leukotriene-B4 20-Monooxygenase (MAR03909), EC 1.14.13.30
   H+ + leukotriene B4 + NADPH + O2 -> 5,12,20-TriHETE + H2O + NADP+  (cytosol)
   Evidence: PMID 10224163, 2377602, 9837935

40. MAR00969, EC 1.14.13.30
   5(S)-HETE + H+ + NADPH + O2 -> 20-hydroxy-5S-HETE + H2O + NADP+  (cytosol)
   Genes: CYP4F11 or CYP4F22 or CYP4F2 or CYP4F8 or CYP4F3
   Evidence: PMID 7929234, 1326548

41. MAR00971, EC 1.13.11.34
   5(S)-HETE + 2 H+ + O2 -> 5,15-DiHETE + H2O  (cytosol)
   Genes: ALOX5
   Evidence: PMID 1326548, 7929234

42. MAR00973, EC 1.1.1.184
   5(S)-HETE + NADP+ -> 5-oxo-ETE + H+ + NADPH  (cytosol)
   Genes: DHRS4 or CBR1 or CBR3
   Evidence: PMID 1326548, 7929234 Closed in the default model.

43. MAR00976, EC 1.13.11.31
   5-oxo-ETE + 2 H+ + O2 -> 5-oxo-12-HETE + H2O  (cytosol)
   Genes: ALOX12
   Evidence: PMID 7929234, 1326548 Closed in the default model.

44. Arachidonate 12-Lipoxygenase (MAR03932), EC 1.13.11.31
   2 5-oxo-ETE + O2 -> 2 5-oxo-12-HETE  (cytosol)
   Genes: ALOX12
   Evidence: PMID 1326548, 7929234 Closed in the default model.

45. MAR00963, EC 1.11.1.9
   5(S)-HPETE + 2 GSH -> 5(S)-HETE + GSSG + H2O  (mitochondria)
   Genes: GPX7 or PRDX6 or GPX8 or GPX4 or GPX2 or GPX6 or GPX3 or GPX5 or GPX1

46. MAR00964, EC 1.13.11.31
   5(S)-HETE + 2 H+ + O2 -> H2O + leukotriene B4  (mitochondria)
   Genes: ALOX12
   Evidence: PMID 1326548, 7929234 Closed in the default model.

47. Carbonyl Reductase (NADPH) (MAR03887), EC 1.1.1.184
   leukotriene B4 + NADP+ <-> H+ + NADPH + 5-oxo-12-HETE  (mitochondria)
   Genes: DHRS4
   Evidence: PMID 1326548, 7929234

48. Carbonyl Reductase (NADPH) (MAR03894), EC 1.1.1.184
   5(S)-HETE + NADP+ <-> H+ + NADPH + 5-oxo-ETE  (mitochondria)
   Genes: DHRS4
   Evidence: PMID 1326548, 7929234

49. Arachidonate 12-Lipoxygenase (MAR03934), EC 1.13.11.31
   O2 + 2 5-oxo-ETE -> 2 5-oxo-12-HETE  (mitochondria)
   Evidence: PMID 1326548, 7929234

50. MAR00967, EC 1.13.11.31
   5(S)-HETE + 2 H+ + O2 -> H2O + leukotriene B4  (endoplasmic reticulum)
   Genes: ALOX12
   Evidence: PMID 1326548, 7929234 Closed in the default model.

51. MAR00980, EC 1.1.1.184
   5,12-DiHETE + NADP+ -> 5-oxo-12-HETE + H+ + NADPH  (cytosol)
   Genes: DHRS4 or CBR1 or CBR3
   Evidence: PMID 7929234, 1326548 Closed in the default model.

52. MAR00981, EC 1.14.13.30
   5,12-DiHETE + H+ + NADPH + O2 -> 5,12,20-TriHETE + H2O + NADP+  (cytosol)
   Genes: CYP4F11 or CYP4F22 or CYP4F2 or CYP4F8 or CYP4F3
   Evidence: PMID 9837935, 2377602, 10224163 Closed in the default model.

53. MAR00983, EC 1.13.11.33
   arachidonate + O2 -> 15(S)-HPETE  (cytosol)
   Genes: ALOX15 or ALOX15B Closed in the default model.

54. MAR00991, EC 1.14.14.1
   15(S)-HPETE <-> 15H-11,12-EETA  (cytosol)
   Genes: CYP3A43 or CYP2D6 or CYP3A5 or CYP2C18 or CYP2E1 or CYP2J2 or CYP19A1 or CYP1B1 or CYP2C9 or CYP2C8 or CYP1A1 or CYP1A2 or CYP4B1 or CYP2U1 or CYP3A4 or CYP3A7 or CYP2C19 or CYP2S1 or CYP4F11 or CYP4Z1 or CYP4F12 or CYP4X1 or CYP4F8 or CYP2B6 or CYP2F1 or CYP2A13 or CYP2A7 or CYP2A6

55. MAR00992, EC 1.14.14.1
   11,12,15-THETA <-> 15H-11,12-EETA + H2O  (cytosol)
   Genes: CYP3A43 or CYP2D6 or CYP3A5 or CYP2C18 or CYP2E1 or CYP2J2 or CYP19A1 or CYP1B1 or CYP2C9 or CYP2C8 or CYP1A1 or CYP1A2 or CYP4B1 or CYP2U1 or CYP3A4 or CYP3A7 or CYP2C19 or CYP2S1 or CYP4F11 or CYP4Z1 or CYP4F12 or CYP4X1 or CYP4F8 or CYP2B6 or CYP2F1 or CYP2A13 or CYP2A7 or CYP2A6

56. MAR00993, EC 1.14.14.1
   11h-14,15-EETA <-> 15(S)-HPETE  (cytosol)
   Genes: CYP3A43 or CYP2D6 or CYP3A5 or CYP2C18 or CYP2E1 or CYP2J2 or CYP19A1 or CYP1B1 or CYP2C9 or CYP2C8 or CYP1A1 or CYP1A2 or CYP4B1 or CYP2U1 or CYP3A4 or CYP3A7 or CYP2C19 or CYP2S1 or CYP4F11 or CYP4Z1 or CYP4F12 or CYP4X1 or CYP4F8 or CYP2B6 or CYP2F1 or CYP2A13 or CYP2A7 or CYP2A6

57. MAR01010, EC 1.13.11.31
   14,15-DiHETE <-> 15(S)-HPETE  (cytosol)
   Genes: ALOX12
   Evidence: PMID 10224163

58. MAR01015, EC 1.13.11.34
   15(S)-HPETE + O2 -> 5,6-epoxytetraene + H2O2  (cytosol)
   Genes: ALOX5
   Evidence: PMID 9870464, 11323741 Closed in the default model.

59. MAR01020, EC 3.3.2.9, 3.3.2.10
   5,6-epoxytetraene + H2O -> lipoxin B4  (cytosol)
   Genes: EPHX2 or EPHX1
   Evidence: PMID 11323741, 9870464 Closed in the default model.

60. MAR01025, EC 3.3.2.9, 3.3.2.10
   5,6-epoxytetraene + H2O -> lipoxin A4  (cytosol)
   Genes: EPHX2 or EPHX1
   Evidence: PMID 9870464, 11323741 Closed in the default model.

61. MAR00985, EC 1.13.11.33
   arachidonate + O2 -> 15(S)-HPETE  (nucleus)
   Genes: ALOX15 or ALOX15B

62. MAR01011, EC 1.13.11.31
   14,15-DiHETE <-> 15(S)-HPETE  (nucleus)
   Genes: ALOX12
   Evidence: PMID 10224163

63. MAR01016, EC 1.13.11.34
   15(S)-HPETE + O2 -> 5,6-epoxytetraene + H2O2  (nucleus)
   Genes: ALOX5
   Evidence: PMID 9870464, 11323741 Closed in the default model.

64. MAR01021, EC 3.3.2.9, 3.3.2.10
   5,6-epoxytetraene + H2O <-> lipoxin B4  (nucleus)
   Genes: EPHX2 or EPHX1
   Evidence: PMID 11323741, 9870464

65. MAR01026, EC 3.3.2.9, 3.3.2.10
   5,6-epoxytetraene + H2O <-> lipoxin A4  (nucleus)
   Genes: EPHX2 or EPHX1
   Evidence: PMID 9870464, 11323741

66. MAR00986, EC 1.13.11.33
   arachidonate + O2 -> 15(S)-HPETE  (endoplasmic reticulum)
   Genes: ALOX15 or ALOX15B

67. MAR01017, EC 1.13.11.34
   15(S)-HPETE + O2 -> 5,6-epoxytetraene + H2O2  (endoplasmic reticulum)
   Genes: ALOX5
   Evidence: PMID 9870464, 11323741

68. MAR01022, EC 3.3.2.9, 3.3.2.10
   5,6-epoxytetraene + H2O <-> lipoxin B4  (endoplasmic reticulum)
   Genes: EPHX2 or EPHX1
   Evidence: PMID 11323741, 9870464

69. MAR01027, EC 3.3.2.9, 3.3.2.10
   5,6-epoxytetraene + H2O <-> lipoxin A4  (endoplasmic reticulum)
   Genes: EPHX2 or EPHX1
   Evidence: PMID 9870464, 11323741

70. MAR00994, EC 1.14.14.1
   11,14,15-THETA <-> 11h-14,15-EETA + H2O  (cytosol)
   Genes: CYP3A43 or CYP2D6 or CYP3A5 or CYP2C18 or CYP2E1 or CYP2J2 or CYP19A1 or CYP1B1 or CYP2C9 or CYP2C8 or CYP1A1 or CYP1A2 or CYP4B1 or CYP2U1 or CYP3A4 or CYP3A7 or CYP2C19 or CYP2S1 or CYP4F11 or CYP4Z1 or CYP4F12 or CYP4X1 or CYP4F8 or CYP2B6 or CYP2F1 or CYP2A13 or CYP2A7 or CYP2A6

71. MAR00995, EC 1.14.99.1
   arachidonate + H+ + NADPH + O2 -> 15(R)-HETE + H2O + NADP+  (cytosol)
   Genes: PTGS2 or PTGS1

72. MAR00998, EC 1.13.11.34
   15(R)-HETE + O2 -> (5S,6S)-epoxy-(15R)-hydroxy-ETE + H2O  (cytosol)
   Genes: ALOX5
   Evidence: PMID 11323741, 11323741, 9870464

73. MAR01002, EC 3.3.2.9, 3.3.2.10
   (5S,6S)-epoxy-(15R)-hydroxy-ETE + H2O <-> 15-epi-lipoxin A4  (cytosol)
   Genes: EPHX2 or EPHX1
   Evidence: PMID 11323741, 9870464, 11323741

74. MAR01006, EC 3.3.2.9, 3.3.2.10
   (5S,6S)-epoxy-(15R)-hydroxy-ETE + H2O <-> 15-epi-lipoxin B4  (cytosol)
   Genes: EPHX2 or EPHX1
   Evidence: PMID 11323741, 11323741, 9870464

75. MAR00997, EC 1.14.99.1
   arachidonate + H+ + NADPH + O2 -> 15(R)-HETE + H2O + NADP+  (endoplasmic reticulum)
   Genes: PTGS2 or PTGS1

76. MAR01000, EC 1.13.11.34
   15(R)-HETE + O2 -> (5S,6S)-epoxy-(15R)-hydroxy-ETE + H2O  (endoplasmic reticulum)
   Genes: ALOX5
   Evidence: PMID 11323741, 11323741, 9870464

77. MAR01004, EC 3.3.2.9, 3.3.2.10
   (5S,6S)-epoxy-(15R)-hydroxy-ETE + H2O <-> 15-epi-lipoxin A4  (endoplasmic reticulum)
   Genes: EPHX2 or EPHX1
   Evidence: PMID 11323741, 9870464, 11323741

78. MAR01008, EC 3.3.2.9, 3.3.2.10
   (5S,6S)-epoxy-(15R)-hydroxy-ETE + H2O <-> 15-epi-lipoxin B4  (endoplasmic reticulum)
   Genes: EPHX2 or EPHX1
   Evidence: PMID 11323741, 11323741, 9870464

79. MAR01013, EC 1.13.11.34
   14,15-DiHETE + 2 H+ + O2 -> H2O + lipoxin B4  (cytosol)
   Genes: ALOX5
   Evidence: PMID 9870464, 11323741 Closed in the default model.

80. MAR01014, EC 1.13.11.34
   14,15-DiHETE + 2 H+ + O2 -> H2O + lipoxin B4  (nucleus)
   Genes: ALOX5
   Evidence: PMID 9870464, 11323741

81. MAR01029, EC 1.13.11.31
   arachidonate + O2 -> 12(S)-HPETE  (cytosol)
   Genes: ALOX12 Closed in the default model.

82. MAR01037, EC 1.13.11.31
   12(S)-HPETE + 2 GSH -> 12(S)-HETE + GSSG + H2O  (cytosol)
   Genes: ALOX12

83. MAR01040
   12(S)-HETE + NADP+ -> 12-oxoETE + H+ + NADPH  (cytosol)

84. MAR01071, EC 1.14.13.30
   12(S)-HETE + H+ + NADPH + O2 -> 12,20-diHETE + H2O + NADP+  (cytosol)
   Genes: CYP4F11 or CYP4F22 or CYP4F2 or CYP4F8 or CYP4F3
   Evidence: PMID 3040745

85. MAR01073, EC 1.13.11.31
   12(S)-HETE + 2 H+ + O2 -> 11,12-dihydroxy-(5E,7E,9E,14Z)-eicosatetraenoate + H2O  (cytosol)
   Genes: ALOX12

86. MAR01074, EC 1.3.1.-
   12(S)-HETE + H+ + NADH <-> 12-hetre + NAD+  (cytosol)
   Genes: PTGR1 or HSD17B12 or TECRL

87. MAR01075, EC 1.13.11.34
   12(S)-HETE + 2 H+ + O2 -> H2O + leukotriene B4  (cytosol)
   Genes: ALOX5
   Evidence: PMID 9837935, 2377602, 10224163 Closed in the default model.

88. MAR01041, EC 5.4.4.-
   12(S)-HPETE <-> hepoxilin B3  (cytosol)

89. MAR01042
   H2O + hepoxilin B3 <-> trioxilin B3  (cytosol)

90. MAR01043, EC 1.11.1.9
   12(S)-HPETE <-> hepoxilin A3  (cytosol)
   Genes: GPX7 or PRDX6 or GPX8 or GPX4 or GPX2 or GPX6 or GPX3 or GPX5 or GPX1
   Evidence: PMID 9837935, 3942774, 2377602, 10224163

91. MAR01050, EC 2.5.1.18
   GSH + hepoxilin A3 <-> hepoxilin A3-c  (cytosol)
   Genes: MGST1 or GSTO2 or GSTP1 or MGST2 or GSTT2 or GSTZ1 or GSTT2B or GSTM1 or GSTM5 or GSTM3 or MGST3 or PTGES or GSTO1 or HPGDS or GSTM4 or GSTA4 or GSTA3 or GSTA5 or GSTK1 or GSTM2 or GSTA1 or GSTA2
   Evidence: PMID 9755286

92. MAR01055, EC 3.3.2.9, 3.3.2.10
   H2O + hepoxilin A3 <-> trioxilin A3  (cytosol)
   Genes: EPHX2 or EPHX1
   Evidence: PMID 3942774

93. MAR01059, EC 1.14.13.30
   H+ + hepoxilin A3 + NADPH + O2 -> 20-OH-hepoxilin A3 + H2O + NADP+  (cytosol)
   Genes: CYP4F11 or CYP4F22 or CYP4F2 or CYP4F8 or CYP4F3
   Evidence: PMID 9837935, 2377602, 10224163

94. MAR01030, EC 1.13.11.31
   arachidonate + O2 -> 12(S)-HPETE  (extracellular)
   Genes: ALOX12 Closed in the default model.

95. MAR01045, EC 1.11.1.9
   12(S)-HPETE <-> hepoxilin A3  (extracellular)
   Genes: GPX7 or PRDX6 or GPX8 or GPX4 or GPX2 or GPX6 or GPX3 or GPX5 or GPX1
   Evidence: PMID 9837935, 3942774, 2377602, 10224163

96. MAR01033, EC 1.13.11.31
   arachidonate + O2 -> 12(S)-HPETE  (endoplasmic reticulum)
   Genes: ALOX12

97. MAR01039, EC 1.13.11.31
   12(S)-HPETE + 2 GSH -> 12(S)-HETE + GSSG + H2O  (endoplasmic reticulum)
   Genes: ALOX12

98. MAR01072, EC 1.14.13.30
   12(S)-HETE + H+ + NADPH + O2 -> 12,20-diHETE + H2O + NADP+  (endoplasmic reticulum)
   Genes: CYP4F11 or CYP4F22 or CYP4F2 or CYP4F8 or CYP4F3
   Evidence: PMID 3040745

99. MAR01077, EC 1.13.11.34
   12(S)-HETE + 2 H+ + O2 -> H2O + leukotriene B4  (endoplasmic reticulum)
   Genes: ALOX5
   Evidence: PMID 9837935, 2377602, 10224163 Closed in the default model.

100. MAR01049, EC 1.11.1.9
   12(S)-HPETE <-> hepoxilin A3  (endoplasmic reticulum)
   Genes: GPX7 or PRDX6 or GPX8 or GPX4 or GPX2 or GPX6 or GPX3 or GPX5 or GPX1
   Evidence: PMID 9837935, 3942774, 2377602, 10224163

101. MAR01057, EC 3.3.2.9, 3.3.2.10
   H2O + hepoxilin A3 <-> trioxilin A3  (endoplasmic reticulum)
   Genes: EPHX2 or EPHX1
   Evidence: PMID 3942774

102. MAR01061, EC 1.14.13.30
   H+ + hepoxilin A3 + NADPH + O2 -> 20-OH-hepoxilin A3 + H2O + NADP+  (endoplasmic reticulum)
   Genes: CYP4F11 or CYP4F22 or CYP4F2 or CYP4F8 or CYP4F3
   Evidence: PMID 9837935, 2377602, 10224163

103. MAR01062, EC 1.13.11.31
   arachidonate + O2 -> 8(S)-HPETE  (cytosol)
   Genes: ALOX12

104. MAR01063, EC 1.13.11.31
   8(S)-HPETE + 2 GSH -> 8(S)-HETE + GSSG + H2O  (cytosol)
   Genes: ALOX12

105. MAR01064, EC 1.13.11.31
   arachidonate + O2 -> (11R)-HPETE  (cytosol)
   Genes: ALOX12

106. MAR03015, EC 3.1.2.2, 3.1.2.22
   arachidonyl-CoA + H2O -> arachidonate + CoA + H+  (peroxisome)
   Genes: ACOT7 or ACOT2 or PPT1 or BAAT or ACOT4 or ACOT1 or ACOT6 or PPT2 or EGFL8
   Evidence: PMID 10092594, 6151837 Closed in the default model.

107. MAR00987, EC 1.13.11.33
   arachidonate + O2 -> 15(S)-HPETE  (peroxisome)
   Genes: ALOX15 or ALOX15B

108. MAR01018, EC 1.13.11.34
   15(S)-HPETE + O2 -> 5,6-epoxytetraene + H2O2  (peroxisome)
   Genes: ALOX5
   Evidence: PMID 9870464, 11323741

109. MAR01023, EC 3.3.2.9, 3.3.2.10
   5,6-epoxytetraene + H2O <-> lipoxin B4  (peroxisome)
   Genes: EPHX2 or EPHX1
   Evidence: PMID 11323741, 9870464

110. MAR01028, EC 3.3.2.9, 3.3.2.10
   5,6-epoxytetraene + H2O <-> lipoxin A4  (peroxisome)
   Genes: EPHX2 or EPHX1
   Evidence: PMID 9870464, 11323741

111. MAR00996, EC 1.14.99.1
   arachidonate + H+ + NADPH + O2 -> 15(R)-HETE + H2O + NADP+  (peroxisome)
   Genes: PTGS2 or PTGS1

112. MAR00999, EC 1.13.11.34
   15(R)-HETE + O2 -> (5S,6S)-epoxy-(15R)-hydroxy-ETE + H2O  (peroxisome)
   Genes: ALOX5
   Evidence: PMID 11323741, 11323741, 9870464

113. MAR01003, EC 3.3.2.9, 3.3.2.10
   (5S,6S)-epoxy-(15R)-hydroxy-ETE + H2O <-> 15-epi-lipoxin A4  (peroxisome)
   Genes: EPHX2 or EPHX1
   Evidence: PMID 11323741, 9870464, 11323741

114. MAR01007, EC 3.3.2.9, 3.3.2.10
   (5S,6S)-epoxy-(15R)-hydroxy-ETE + H2O <-> 15-epi-lipoxin B4  (peroxisome)
   Genes: EPHX2 or EPHX1
   Evidence: PMID 11323741, 11323741, 9870464

115. MAR01034, EC 1.13.11.31
   arachidonate + O2 -> 12(S)-HPETE  (peroxisome)
   Genes: ALOX12

116. MAR01048, EC 1.11.1.9
   12(S)-HPETE <-> hepoxilin A3  (peroxisome)
   Genes: GPX7 or PRDX6 or GPX8 or GPX4 or GPX2 or GPX6 or GPX3 or GPX5 or GPX1
   Evidence: PMID 9837935, 3942774, 2377602, 10224163

117. MAR01054, EC 2.5.1.18
   GSH + hepoxilin A3 <-> hepoxilin A3-c  (peroxisome)
   Genes: MGST1 or GSTO2 or GSTP1 or MGST2 or GSTT2 or GSTZ1 or GSTT2B or GSTM1 or GSTM5 or GSTM3 or MGST3 or PTGES or GSTO1 or HPGDS or GSTM4 or GSTA4 or GSTA3 or GSTA5 or GSTK1 or GSTM2 or GSTA1 or GSTA2
   Evidence: PMID 9755286

118. MAR01058, EC 3.3.2.9, 3.3.2.10
   H2O + hepoxilin A3 <-> trioxilin A3  (peroxisome)
   Genes: EPHX2 or EPHX1
   Evidence: PMID 3942774

Genes: CYP3A43, CYP2D6, CYP3A5, CYP2C18, CYP2E1, CYP2J2, CYP19A1, CYP1B1, CYP2C9, CYP2C8, CYP1A1, CYP1A2, CYP4B1, CYP2U1, CYP3A4, CYP3A7, CYP2C19, CYP2S1, CYP4F11, CYP4Z1, CYP4F12, CYP4X1, CYP4F8, CYP2B6, CYP2F1, CYP2A13, CYP2A7, CYP2A6, CYP3A7-CYP3A51P, CYP4A22, CYP4A11, EPHX2, EPHX1, ALOX5, GPX7, PRDX6, GPX8, GPX4, GPX2, GPX6, GPX3, GPX5, GPX1, ALOX12, CYP4F22, CYP4F2, CYP4F3, DHRS4, CBR1, CBR3, ALOX15, ALOX15B, PTGS2, PTGS1, MGST1, GSTO2, GSTP1, MGST2, GSTT2, GSTZ1, GSTT2B, GSTM1, GSTM5, GSTM3, MGST3, PTGES, GSTO1, HPGDS, GSTM4, GSTA4, GSTA3, GSTA5, GSTK1, GSTM2, GSTA1, GSTA2, ACAA1, HSD17B10, HADHA, ACOX3, ACOT7, ACOT8, ACOT2, ECHS1, SLC27A1, HSD17B4, BAAT, HADHB, HADH, SLC27A2, SLC27A3, AASDH, ACOX1, ACSF2, SLC27A4, ACAA2, ACSF3, ACOT4, ACOT1, AMACR, PTGR1, HSD17B12, TECRL, PPT1, ACOT6, PPT2, EGFL8